One subsystem of AGORA2 Streptococcus agalactiae CCUG 37737, a genome-scale metabolic model of Streptococcus agalactiae CCUG 37737, version 2.01: 34 reactions and 45 genes.

- Water + Salicin 6-phosphate → 2-(Hydroxymethyl)phenol + D-Glucose 6-phosphate in the cytosol. 6-phospho-beta-glucosidase (EC 3.2.1.86), encoded by WP_000215675.1 or SAG0060_RS112665. MetaNetX MNXR68225.
- D-Glucose 6-phosphate ⇌ beta-D-glucose 6-phosphate in the cytosol. alpha-D-Glucose 6-phosphate ketol-isomerase (EC 5.3.1.9), encoded by QOR44_RS02235 or SAG0060_RS117555. MetaNetX MNXR69084.
- beta-D-glucose 6-phosphate ⇌ D-Fructose 6-phosphate in the cytosol. beta-D-Glucose 6-phosphate ketol-isomerase (EC 5.3.1.9), encoded by QOR44_RS02235 or SAG0060_RS117555. MetaNetX MNXR82946.
- ATP + D-Fructose 6-phosphate → ADP + D-Fructose 1,6-bisphosphate + proton in the cytosol. Phosphofructokinase (EC 2.7.1.11), encoded by 1154811.3.1844_22.peg. MetaNetX MNXR102507.
- D-Fructose 1,6-bisphosphate ⇌ Dihydroxyacetone phosphate + Glyceraldehyde 3-phosphate in the cytosol. Fructose-Bisphosphate Aldolase (EC 4.1.2.13), encoded by 1154811.3.1200_5.peg. Rhea 14732; KEGG R01068; MetaNetX MNXR99459.
- Dihydroxyacetone phosphate ⇌ Glyceraldehyde 3-phosphate in the cytosol. Triose-Phosphate Isomerase (EC 5.3.1.1), encoded by 1154811.3.1994_45.peg. KEGG R01015; MetaNetX MNXR104918.
- Glyceraldehyde 3-phosphate + Water + Nicotinamide adenine dinucleotide phosphate → 3-Phospho-D-glycerate + 2 proton + Nicotinamide adenine dinucleotide phosphate - reduced in the cytosol. glyceraldehyde-3-phosphate dehydrogenase (NADP+) irreversible, encoded by SAG0060_RS112820.
- 3-Phospho-D-glycerate + ATP ⇌ 3-Phospho-D-glyceroyl phosphate + ADP in the cytosol. Phosphoglycerate Kinase (EC 2.7.2.3), encoded by 1154811.3.780_30.peg. Rhea 14804; KEGG R01512; MetaNetX MNXR102538.
- Glyceraldehyde 3-phosphate + Nicotinamide adenine dinucleotide + hydrogenphosphate ⇌ 3-Phospho-D-glyceroyl phosphate + proton + Nicotinamide adenine dinucleotide - reduced in the cytosol. Glyceraldehyde-3-Phosphate Dehydrogenase (EC 1.2.1.12, 1.2.1.59), no gene assigned. Rhea 10303; KEGG R01061; MetaNetX MNXR100040.
- Glyceraldehyde 3-phosphate + Nicotinamide adenine dinucleotide phosphate + hydrogenphosphate ⇌ 3-Phospho-D-glyceroyl phosphate + proton + Nicotinamide adenine dinucleotide phosphate - reduced in the cytosol. D-Glyceraldehyde-3-phosphate:NADP+ oxidoreductase(phosphorylating) (EC 1.2.1.13, 1.2.1.59), encoded by 1154811.3.1935_12.peg. MetaNetX MNXR50925.
- D-Glycerate 2-phosphate ⇌ 3-Phospho-D-glycerate in the cytosol. Phosphoglycerate Mutase (EC 5.4.2.1, 5.4.2.11, 5.4.2.12), encoded by 1154811.3.1993_33.peg. Rhea 15904; KEGG R01518; MetaNetX MNXR102547.
- D-Fructose 1,6-bisphosphate + Water → D-Fructose 6-phosphate + hydrogenphosphate in the cytosol. Fructose-Bisphosphatase (EC 3.1.3.11), encoded by 1154811.3.1790_9.peg. MetaNetX MNXR99465.
- D-Glucose 6-phosphate ⇌ D-Fructose 6-phosphate in the cytosol. Glucose-6-Phosphate Isomerase (EC 5.3.1.9), encoded by 1154811.3.970_27.peg. MetaNetX MNXR102535.
- D-Glucose 1-phosphate ⇌ D-Glucose 6-phosphate in the cytosol. Phosphoglucomutase (EC 5.4.2.2, 5.4.2.5, 5.4.2.8), encoded by SAG0060_RS121340 or QOR44_RS02715 or QOR44_RS05340. KEGG R08639; MetaNetX MNXR102548.
- Water + Salicin 6-phosphate → 2-(Hydroxymethyl)phenol + beta-D-glucose 6-phosphate in the cytosol. Salicin 6 phosphate glucohydrolase (EC 3.2.1.86), encoded by (WP_000215675.1 or SAG0060_RS112665) or (WP_000215675.1 or SAG0060_RS112665). MetaNetX MNXR54928.
- Arbutin 6-phosphate + Water → D-Glucose 6-phosphate + Hydroquinone in the cytosol. Arbutin 6-phosphate glucohydrolase (EC 3.2.1.86), encoded by WP_000215675.1 or SAG0060_RS112665. MetaNetX MNXR80352.
- Arbutin 6-phosphate + Water → beta-D-glucose 6-phosphate + Hydroquinone in the cytosol. Arbutin 6-phosphate glucohydrolase (EC 3.2.1.86), encoded by (WP_000215675.1 or SAG0060_RS112665) or (WP_000215675.1 or SAG0060_RS112665). MetaNetX MNXR79708.
- Ethanol + Nicotinamide adenine dinucleotide ⇌ Acetaldehyde + proton + Nicotinamide adenine dinucleotide - reduced in the cytosol. alcohol dehydrogenase (ethanol) (EC 1.1.1.1, 1.1.1.71), encoded by (QOR44_RS07990 or SAG0060_RS119175 or SAG0060_RS114855 or SAG0060_RS114850) or (QOR44_RS07990 or SAG0060_RS114855 or SAG0060_RS119175 or SAG0060_RS114850). Rhea 25293; KEGG R00754; MetaNetX MNXR95725.
- Acetaldehyde + Water + Nicotinamide adenine dinucleotide → Acetate + 2 proton + Nicotinamide adenine dinucleotide - reduced in the cytosol. Aldehyde Dehydrogenase (Acetaldehyde, NAD) (EC 1.2.1.3, 1.2.1.5), encoded by WP_000323650.1. Rhea 25297; KEGG R00710; MetaNetX MNXR95749.
- Acetate + ATP + Coenzyme A → Acetyl-CoA + AMP + Diphosphate in the cytosol. Acetyl Coenzyme A Synthetase (EC 6.2.1.1), no gene assigned. Rhea 23179; KEGG R00235; MetaNetX MNXR95413.
- S-Acetyldihydrolipoamide + Coenzyme A ⇌ Acetyl-CoA + dihydrolipoamide in the cytosol. pyruvate dehydrogenase (dihydrolipoamide) reversible (EC 2.3.1.12), encoded by SAG0060_RS113095. MetaNetX MNXR55828.
- dihydrolipoamide + Nicotinamide adenine dinucleotide → proton + lipoamide + Nicotinamide adenine dinucleotide - reduced in the cytosol. pyruvate dehydrogenase (dihydrolipoamide dehydrogenase) (EC 1.8.1.4), encoded by SAG0060_RS113100 or SAG0060_RS116450. MetaNetX MNXR55548.
- D-Glyceraldehyde + Water + Nicotinamide adenine dinucleotide → D-glycerate + 2 proton + Nicotinamide adenine dinucleotide - reduced in the cytosol. aldehyde dehydrogenase D glyceraldehyde NAD, encoded by WP_000323650.1.
- 6-Phospho-beta-D-glucosyl-(1,4)-D-glucose + Water → D-Glucose 6-phosphate + D-glucose in the cytosol. 6-phospho-beta-glucosidase (EC 3.2.1.86), encoded by (SAG0060_RS112665 or WP_000215675.1) or (WP_000215675.1 or SAG0060_RS112665). MetaNetX MNXR93692.
- beta D-glucose ⇌ D-glucose in the cytosol. aldose 1-epimerase (glucose), reversible (EC 5.1.3.3), encoded by SAG0060_RS113870 or QOR44_RS02455. MetaNetX MNXR93728.
- ATP + D-glucose → ADP + D-Glucose 6-phosphate + proton in the cytosol. Hexokinase (D-Glucose:ATP) (EC 2.7.1.1, 2.7.1.2), encoded by QOR44_RS02610 or SAG0060_RS113725. Rhea 17828; KEGG R00299; MetaNetX MNXR100612.
- D-Glycerate 2-phosphate ⇌ Water + Phosphoenolpyruvate in the cytosol. Enolase (EC 4.2.1.11), encoded by 1154811.3.1467_3.peg. Rhea 10167; KEGG R00658; MetaNetX MNXR97932.
- ADP + proton + Phosphoenolpyruvate → ATP + Pyruvate in the cytosol. Pyruvate Kinase (EC 2.7.1.40), encoded by 1154811.3.1843_36.peg. Rhea 18160; KEGG R00200; MetaNetX MNXR103371.
- L-lactate + Nicotinamide adenine dinucleotide ⇌ proton + Nicotinamide adenine dinucleotide - reduced + Pyruvate in the cytosol. L-Lactate Dehydrogenase (EC 1.1.1.27), encoded by (SAG0060_RS116375 or SAG0060_RS113340 or QOR44_RS04470 or WP_000197060.1) or (WP_000197060.1 or QOR44_RS04470 or SAG0060_RS113340 or SAG0060_RS116375). Rhea 23447; KEGG R00703; MetaNetX MNXR101040.
- ATP + hydrogenphosphate + Pyruvate → AMP + proton + Phosphoenolpyruvate + Diphosphate in the cytosol. Pyruvate,phosphate dikinase. (EC 2.7.9.1), encoded by WP_000448266.1 or SAG0060_RS118050. MetaNetX MNXR4389.
- ATP + D-Fructose 1-phosphate → ADP + D-Fructose 1,6-bisphosphate + proton in the cytosol. fructose-1-phosphate kinase (EC 2.7.1.56), encoded by (WP_000604238.1 or SAG0060_RS115425) and (WP_000640752.1 or SAG0060_RS119695). MetaNetX MNXR2301.
- ATP + D-Glucose 1-phosphate + proton → ADP alpha-D-glucoside(2-) + Diphosphate in the cytosol. glucose-1-phosphate adenylyltransferase (EC 2.7.7.27), encoded by SAG0060_RS112970 and (SAG0060_RS112965 or WP_000787290.1). MetaNetX MNXR33815.
- ATP + beta D-glucose → ADP + beta-D-glucose 6-phosphate + proton in the cytosol. ATPD-glucose 6-phosphotransferase (EC 2.7.1.1), encoded by SAG0060_RS113725 or QOR44_RS02610. MetaNetX MNXR5673.
- ATP + D-Tagatose 6-phosphate → ADP + proton + D-Tagatose 1,6-biphosphate in the cytosol. Phosphofructokinase (EC 2.7.1.11), encoded by ((WP_000604238.1 or SAG0060_RS115425) and (SAG0060_RS119695 or WP_000640752.1)) or SAG0060_RS113255 or SAG0060_RS115675. MetaNetX MNXR4173.

Subsystem: Glycolysis/gluconeogenesis